Atrazine degradation in Zygosaccharomyces rouxii (strain ATCC 2623 / CBS 732 / NBRC 1130 / NCYC 568 / NRRL Y-229)
Subsystem of Path2Models BMID000000140682, a genome-scale metabolic model of Zygosaccharomyces rouxii (strain ATCC 2623 / CBS 732 / NBRC 1130 / NCYC 568 / NRRL Y-229). It holds 1 reaction and 1 gene.
The model assigns no subsystems; reactions are grouped by the KEGG pathway of their KEGG reaction, so a group may be only a fragment of its pathway. Arrows are two-way because the pipeline did not curate directions.

1. urea-1-carboxylate amidohydrolase, EC 3.5.1.54
   3 H(+) + urea-1-carboxylate + H2O <-> 2 CO(2) + 2 NH4(+)  (intracellular)
   Genes: ZYRO0F08976g